Alanine, aspartate and glutamate metabolism - Sphingobium sp. WTD-1
KEGG pathway spwt00250
Organism: Sphingobium sp. WTD-1 (Prokaryotes > Bacteria > Alphaproteobacteria > Sphingobium)
The steps and any description are KEGG's general ones. This genome's genes are matched to them by orthology.
Class: Metabolism > Amino acid metabolism

[Reactions]
  Succinate semialdehyde => Succinate. Succinate semialdehyde + NAD+ + H2O <=> Succinate + NADH + H+ (R00713, EC 1.2.1.16). Catalysed by succinate-semialdehyde dehydrogenase / glutarate-semialdehyde dehydrogenase: N6H05_05225.
  Succinate semialdehyde => Succinate. Succinate semialdehyde + NADP+ + H2O <=> Succinate + NADPH + H+ (R00714, EC 1.2.1.16, 1.2.1.79). Catalysed by succinate-semialdehyde dehydrogenase / glutarate-semialdehyde dehydrogenase: N6H05_05225.
  L-Glutamate <=> Ammonia + 2-Oxoglutarate. L-Glutamate + NAD+ + H2O <=> 2-Oxoglutarate + Ammonia + NADH + H+ (R00243, EC 1.4.1.2, 1.4.1.3). Catalysed by glutamate dehydrogenase (NAD(P)+): N6H05_26650; glutamate dehydrogenase: N6H05_07980.
  L-Glutamate <=> Ammonia + 2-Oxoglutarate. L-Glutamate + NADP+ + H2O <=> 2-Oxoglutarate + Ammonia + NADPH + H+ (R00248, EC 1.4.1.13, 1.4.1.3). Catalysed by glutamate dehydrogenase (NAD(P)+): N6H05_26650; glutamate synthase (NADPH) large chain: gltB (N6H05_01320); glutamate synthase (NADPH) small chain: N6H05_01315.
  L-Glutamine + 2-Oxoglutarate => L-Glutamate. 2 L-Glutamate + NADP+ <=> L-Glutamine + 2-Oxoglutarate + NADPH + H+ (R00114, EC 1.4.1.13). Catalysed by glutamate synthase (NADPH) large chain: gltB; glutamate synthase (NADPH) small chain: N6H05_01315.
  L-Glutamate => L-Glutamine. ATP + L-Glutamate + Ammonia <=> ADP + Orthophosphate + L-Glutamine (R00253, EC 6.3.1.2). Catalysed by glutamine synthetase: glnA (N6H05_15090).
  L-Glutamine => Ammonia + L-Glutamate. L-Glutamine + H2O <=> L-Glutamate + Ammonia (R00256, EC 3.5.1.2, 6.3.5.5). Catalysed by glutaminase: N6H05_13015; carbamoyl-phosphate synthase large subunit: carB (N6H05_20530); carbamoyl-phosphate synthase small subunit: carA (N6H05_20545); phosphoribosylformylglycinamidine synthase subunit PurQ / glutaminase: purQ (N6H05_14295).
  L-Glutamine => Carbamoyl phosphate. 2 ATP + L-Glutamine + HCO3- + H2O <=> 2 ADP + Orthophosphate + L-Glutamate + Carbamoyl phosphate (R00575, EC 6.3.5.5). Catalysed by carbamoyl-phosphate synthase large subunit: carB; carbamoyl-phosphate synthase small subunit: carA.
  L-Glutamine => D-Glucosamine 6-phosphate. L-Glutamine + D-Fructose 6-phosphate <=> L-Glutamate + D-Glucosamine 6-phosphate (R00768, EC 2.6.1.16). Catalysed by glutamine---fructose-6-phosphate transaminase (isomerizing): N6H05_16405, glmS (N6H05_22170).
  L-Glutamine => 5-Phosphoribosylamine. 5-Phosphoribosylamine + Diphosphate + L-Glutamate <=> L-Glutamine + 5-Phospho-alpha-D-ribose 1-diphosphate + H2O (R01072, EC 2.4.2.14). Catalysed by amidophosphoribosyltransferase: purF (N6H05_15325).
  (S)-1-Pyrroline-5-carboxylate <=> L-Glutamate. (S)-1-Pyrroline-5-carboxylate + NAD+ + 2 H2O <=> L-Glutamate + NADH + H+ (R00707, EC 1.2.1.88). Catalysed by RHH-type transcriptional regulator, proline utilization regulon repressor / proline dehydrogenase / delta 1-pyrroline-5-carboxylate dehydrogenase: putA (N6H05_20875).
  (S)-1-Pyrroline-5-carboxylate <=> L-Glutamate. (S)-1-Pyrroline-5-carboxylate + NADP+ + 2 H2O <=> L-Glutamate + NADPH + H+ (R00708, EC 1.2.1.88). Catalysed by RHH-type transcriptional regulator, proline utilization regulon repressor / proline dehydrogenase / delta 1-pyrroline-5-carboxylate dehydrogenase: putA.
  Pyruvate => L-Alanine. L-Alanine + NAD+ + H2O <=> Pyruvate + Ammonia + NADH + H+ (R00396, EC 1.4.1.1). Catalysed by alanine dehydrogenase: ald (N6H05_10180).
  L-Aspartate <=> Oxaloacetate. L-Aspartate + 2-Oxoglutarate <=> Oxaloacetate + L-Glutamate (R00355, EC 2.6.1.1). Catalysed by aspartate aminotransferase: N6H05_24650.
  L-Aspartate => Oxaloacetate. L-Aspartate + H2O + Oxygen <=> Oxaloacetate + Ammonia + Hydrogen peroxide (R00357, EC 1.4.3.16). Catalysed by L-aspartate oxidase: nadB (N6H05_10980).
  L-Asparagine => L-Aspartate. L-Asparagine + H2O <=> L-Aspartate + Ammonia (R00485, EC 3.5.1.1). Catalysed by L-asparaginase: N6H05_22330.
  L-Aspartate <=> D-Aspartate (R00491, EC 5.1.1.13). Catalysed by aspartate racemase: N6H05_11890.
  L-Aspartate <=> L-Asparagine. ATP + L-Aspartate + L-Glutamine + H2O <=> AMP + Diphosphate + L-Asparagine + L-Glutamate (R00578, EC 6.3.5.4). Catalysed by asparagine synthase (glutamine-hydrolysing): N6H05_02165, N6H05_17315.
  L-Aspartate => N6-(1,2-Dicarboxyethyl)-AMP. GTP + IMP + L-Aspartate <=> GDP + Orthophosphate + N6-(1,2-Dicarboxyethyl)-AMP (R01135, EC 6.3.4.4). Catalysed by adenylosuccinate synthase: N6H05_01995.
  N6-(1,2-Dicarboxyethyl)-AMP => Fumarate. N6-(1,2-Dicarboxyethyl)-AMP <=> Fumarate + AMP (R01083, EC 4.3.2.2). Catalysed by adenylosuccinate lyase: purB (N6H05_21200).
  L-Aspartate => N-Carbamoyl-L-aspartate. Carbamoyl phosphate + L-Aspartate <=> Orthophosphate + N-Carbamoyl-L-aspartate (R01397, EC 2.1.3.2). Catalysed by aspartate carbamoyltransferase catalytic subunit: N6H05_12395.
  L-Aspartate => N-(L-Arginino)succinate. ATP + L-Citrulline + L-Aspartate <=> AMP + Diphosphate + N-(L-Arginino)succinate (R01954, EC 6.3.4.5). Catalysed by argininosuccinate synthase: N6H05_10395.
  N-(L-Arginino)succinate => Fumarate. N-(L-Arginino)succinate <=> Fumarate + L-Arginine (R01086, EC 4.3.2.1). Catalysed by argininosuccinate lyase: argH (N6H05_11450).

[Compounds on the reference map, across all species]
Ammonia; Pyruvate; L-Glutamate; 2-Oxoglutarate; Oxaloacetate; L-Alanine; Succinate; L-Aspartate; L-Glutamine; Fumarate; L-Asparagine; Citrate; Carbamoyl phosphate; Succinate semialdehyde; 4-Aminobutanoate; D-Glucosamine 6-phosphate; D-Aspartate; N-Carbamoyl-L-aspartate; 2-Oxoglutaramate; N-Acetyl-L-aspartate; 2-Oxosuccinamate; 5-Phosphoribosylamine; N-(L-Arginino)succinate; N6-(1,2-Dicarboxyethyl)-AMP; (S)-1-Pyrroline-5-carboxylate; N-Acetylaspartylglutamate; beta-Citryl-L-glutamate; N-Acetylaspartylglutamylglutamate

[Related pathways]
  Glycolysis / Gluconeogenesis; Citrate cycle (TCA cycle); Arginine biosynthesis; Purine metabolism; Pyrimidine metabolism; Glycine, serine and threonine metabolism; Monobactam biosynthesis; Lysine biosynthesis; Arginine and proline metabolism; Histidine metabolism; beta-Alanine metabolism; Cyanoamino acid metabolism; D-Amino acid metabolism; Glutathione metabolism; Amino sugar and nucleotide sugar metabolism; Pyruvate metabolism; Glyoxylate and dicarboxylate metabolism; Butanoate metabolism; C5-Branched dibasic acid metabolism; Nicotinate and nicotinamide metabolism; Pantothenate and CoA biosynthesis; Porphyrin metabolism; Nitrogen metabolism
